Exchange and demand reactions in Anaplasma phagocytophilum str. HZ
Subsystem of 212042.8 (emmamglass/PATHGENN), a genome-scale metabolic model of Anaplasma phagocytophilum str. HZ. It holds 51 reactions.

Boundary reactions, extracellular, both ways: Ca2+; Co3+; L-met-L-ala; Glycerophosphoglycerol; K+; CoproporphyrinogenIII; Oxidized glutathione; FADH2; TPP; Na+; Dethiobiotin; 3-Methyl-2-oxobutanoate; 3MOP; L-Histidine; Manganese(IV) oxide; Episterol; Squalene 2,3-oxide; Mg; Tetrathionate; hexacosanoate; H+; methymenaquinol 7; Phosphate; Glucose-1-phosphate; L-Alanine; L-Arginine; L-Asparagine; L-Aspartate; L-Cysteine; L-Glutamine; L-Glutamate; Glycine; L-Isoleucine; L-Leucine; L-Lysine; L-Methionine; L-Phenylalanine; L-Proline; L-Serine; L-Threonine; L-Tryptophan; L-Tyrosine; L-Valine; D-Glucose; Co2+; Mn2+; Fe2+; Cl-; Histidine; O2.

Boundary reactions, cytosol, leaves the system: Biomass.